fumarateanerobicNO3 (SBRG/MetPath): Nucleotide Salvage Pathway
Organism: Escherichia coli str. K-12 substr. MG1655
140 reactions and 78 genes.

- 2',3'-Cyclic UMP + H2O → 3'-UMP + H+ in the periplasm. 2',3'-cyclic-nucleotide phosphodiesterase (UMP) (periplasm) (EC 3.1.4.16), encoded by cpdB.
- 3'-UMP + H2O → Phosphate + Uridine in the periplasm. 3'-nucleotidase (UMP) (periplasm) (EC 3.1.3.6), encoded by cpdB.
- 2',3'-Cyclic CMP + H2O → 3'-cmp + H+ in the periplasm. 2',3'-cyclic-nucleotide phosphodiesterase (CMP) (periplasm) (EC 3.1.4.16), encoded by cpdB.
- 3'-cmp + H2O → Cytidine + Phosphate in the periplasm. 3'-nucleotidase (CMP) (periplasm) (EC 3.1.3.6), encoded by cpdB.
- 2',3'-Cyclic AMP + H2O → 3'-AMP + H+ in the periplasm. 2',3'-cyclic-nucleotide phosphodiesterase (AMP) (periplasm) (EC 3.1.4.16), encoded by cpdB.
- 3'-AMP + H2O → Adenosine + Phosphate in the periplasm. 3'-nucleotidase (AMP) (periplasm) (EC 3.1.3.6), encoded by cpdB.
- 2',3'-Cyclic GMP + H2O → 3'-GMP + H+ in the periplasm. 2',3'-cyclic-nucleotide phosphodiesterase (GMP) (periplasm) (EC 3.1.4.16), encoded by cpdB.
- 3'-GMP + H2O → Guanosine + Phosphate in the periplasm. 3'-nucleotidase (GMP) (periplasm) (EC 3.1.3.6), encoded by cpdB.
- AMP + ATP ⇌ 2 ADP in the cytosol. Adenylate kinase (EC 2.7.4.3), encoded by adk.
- AMP + GTP ⇌ ADP + GDP in the cytosol. Adentylate kinase (GTP) (EC 2.7.4.10, 2.7.4.4), encoded by adk.
- ATP → CAMP + Diphosphate in the cytosol. Adenylate cyclase (EC 4.6.1.1), encoded by cyaA.
- CAMP + H2O → AMP + H+ in the cytosol. 3',5'-cyclic-nucleotide phosphodiesterase (EC 3.1.4.17, 3.1.4.53), encoded by dosP.
- ADPribose + H2O → AMP + 2 H+ + Alpha-D-Ribose 5-phosphate in the cytosol. ADPribose diphosphatase (EC 3.6.1.13), encoded by nudE or nudF.
- AMP + H2O → Adenine + Alpha-D-Ribose 5-phosphate in the cytosol. AMP nucleosidase (EC 3.2.2.4), encoded by amn.
- Adenine + H+ + H2O → Hypoxanthine + Ammonium in the cytosol. Adenine deaminase (EC 3.5.4.2), encoded by adeD.
- H2O + Hypoxanthine + NAD+ → H+ + NADH + Xanthine in the cytosol. Hypoxanthine dehydrogenase (EC 1.17.1.4), encoded by xdhA and xdhB and xdhC.
- Phosphate + Xanthosine ⇌ Alpha-D-Ribose 1-phosphate + Xanthine in the cytosol. Purine-nucleoside phosphorylase (Xanthosine) (EC 2.4.2.-, 2.4.2.1), encoded by xapA.
- Adenosine + Phosphate ⇌ Adenine + Alpha-D-Ribose 1-phosphate in the cytosol. Purine-nucleoside phosphorylase (Adenosine) (EC 2.4.2.1), encoded by deoD.
- Adenine + 5-Phospho-alpha-D-ribose 1-diphosphate → AMP + Diphosphate in the cytosol. Adenine phosphoribosyltransferase (EC 2.4.2.7, 2.4.2.8), encoded by apt.
- Deoxyadenosine + Phosphate ⇌ 2-Deoxy-D-ribose 1-phosphate + Adenine in the cytosol. Purine-nucleoside phosphorylase (Deoxyadenosine) (EC 2.4.2.1), encoded by deoD.
- Deoxyuridine + Phosphate ⇌ 2-Deoxy-D-ribose 1-phosphate + Uracil in the cytosol. Deoxyuridine phosphorylase (EC 2.4.2.1, 2.4.2.2, 2.4.2.3), encoded by deoA or deoD.
- Deoxyguanosine + Phosphate ⇌ 2-Deoxy-D-ribose 1-phosphate + Guanine in the cytosol. Purine-nucleoside phosphorylase (Deoxyguanosine) (EC 2.4.2.1, 2.4.2.4), encoded by xapA or deoD.
- Deoxyinosine + Phosphate ⇌ 2-Deoxy-D-ribose 1-phosphate + Hypoxanthine in the cytosol. Purine-nucleoside phosphorylase (Deoxyinosine) (EC 2.4.2.1, 2.4.2.4), encoded by xapA or deoD.
- Phosphate + Thymidine ⇌ 2-Deoxy-D-ribose 1-phosphate + Thymine in the cytosol. Thymidine phosphorylase (EC 2.4.2.2, 2.4.2.4), encoded by deoA.
- Hypoxanthine + 5-Phospho-alpha-D-ribose 1-diphosphate → IMP + Diphosphate in the cytosol. Hypoxanthine phosphoribosyltransferase (Hypoxanthine) (EC 2.4.2.8), encoded by gpt or hpt.
- H2O + IMP → Inosine + Phosphate in the cytosol. 5'-nucleotidase (IMP) (EC 3.1.3.5, 3.1.3.99), encoded by umpG.
- H2O + Inosine → Hypoxanthine + D-Ribose in the cytosol. Inosine hydrolase (EC 3.2.2.1, 3.2.2.2, 3.2.2.8), encoded by rihC.
- Inosine + Phosphate ⇌ Hypoxanthine + Alpha-D-Ribose 1-phosphate in the cytosol. Purine-nucleoside phosphorylase (Inosine) (EC 2.4.2.1, 2.4.2.15), encoded by xapA or deoD.
- Guanosine + Phosphate ⇌ Guanine + Alpha-D-Ribose 1-phosphate in the cytosol. Purine-nucleoside phosphorylase (Guanosine) (EC 2.4.2.1, 2.4.2.15), encoded by xapA or deoD.
- Guanine + H+ + H2O → Ammonium + Xanthine in the cytosol. Guanine deaminase (EC 3.5.4.3), encoded by guaD.
- H2O + NAD+ + Xanthine → H+ + NADH + Urate in the cytosol. Xanthine dehydrogenase (EC 1.17.1.4), encoded by xdhA and xdhB and xdhC.
- 5-Phospho-alpha-D-ribose 1-diphosphate + Xanthine → Diphosphate + Xanthosine 5'-phosphate in the cytosol. Xanthine phosphoribosyltransferase (EC 2.4.2.22, 2.4.2.8), encoded by gpt.
- H2O + Xanthosine 5'-phosphate → Phosphate + Xanthosine in the cytosol. 5'-nucleotidase (XMP) (EC 3.1.3.5), encoded by umpG.
- H2O + Xanthosine → D-Ribose + Xanthine in the cytosol. Xanthosine hydrolase (EC 3.2.2.1), encoded by rihC.
- Guanine + 5-Phospho-alpha-D-ribose 1-diphosphate → GMP + Diphosphate in the cytosol. Guanine phosphoribosyltransferase (EC 2.4.2.22, 2.4.2.7, 2.4.2.8), encoded by gpt or hpt.
- ATP + GMP ⇌ ADP + GDP in the cytosol. Guanylate kinase (GMP:ATP) (EC 2.7.4.8), encoded by gmk.
- GMP + H2O → Guanosine + Phosphate in the cytosol. 5'-nucleotidase (GMP) (EC 3.1.3.5), encoded by umpG.
- ATP + Guanosine → ADP + GMP + H+ in the cytosol. Guanosine kinase (EC 2.7.1.73), encoded by gsk.
- Phosphate + Uridine ⇌ Alpha-D-Ribose 1-phosphate + Uracil in the cytosol. Pyrimidine-nucleoside phosphorylase (uracil) (EC 2.4.2.2, 2.4.2.3), encoded by udp.
- 5,6-dihydrouracil + NAD+ ⇌ H+ + NADH + Uracil in the cytosol. Dihydrouracil dehydrogenase (NAD) (EC 1.3.1.1), encoded by preA and preT.
- H+ + NADH + O2 + Uracil → NAD+ + Ureidoacrylate peracid in the cytosol. Pyrimidine oxygenase, encoded by rutA and rutF.
- H2O + Ureidoacrylate peracid → Carbamate + H+ + Peroxyaminoacrylate in the cytosol. Peroxyureidoacrylate hydrolase (EC 3.5.1.110), encoded by rutB.
- Carbamate + 2 H+ → CO2 + Ammonium in the cytosol. Carbamate deaminase (EC 3.5.1.110, 4.2.1.104), spontaneous (no gene).
- NADH + Peroxyaminoacrylate → 3-Aminoacrylate + H2O + NAD+ in the cytosol. Peroxyaminoacrylate reductase, encoded by rutC.
- 3-Aminoacrylate + H+ + H2O → Malonate semialdehyde + Ammonium in the cytosol. 3-aminoacrylate hydrolase (EC 3.5.1.-), encoded by rutD.
- H+ + Malonate semialdehyde + NADPH → 3-Hydroxypropanoate + NADP+ in the cytosol. Malonic semialdehyde reductase (EC 1.1.1.-, 1.1.1.298), encoded by rutE or ydfG.
- 5-Phospho-alpha-D-ribose 1-diphosphate + Uracil → Diphosphate + UMP in the cytosol. Uracil phosphoribosyltransferase (EC 2.4.2.9), encoded by upp.
- H2O + UMP → Phosphate + Uridine in the cytosol. 5'-nucleotidase (UMP) (EC 3.1.3.5), encoded by umpG or yjjG.
- GTP + Uridine → GDP + H+ + UMP in the cytosol. Uridine kinase (GTP:Uridine) (EC 2.7.1.48), encoded by udk.
- ATP + UMP ⇌ ADP + UDP in the cytosol. UMP kinase (EC 2.7.4.14, 2.7.4.22, 2.7.4.4), encoded by cmk or pyrH.
- ATP + Inosine → ADP + H+ + IMP in the cytosol. Insosine kinase (EC 2.7.1.73), encoded by gsk.
- 2 ATP + H+ → P1,P4-Bis(5'-adenosyl) tetraphosphate + Diphosphate in the cytosol. Ap4A synthetase (EC 2.7.7), encoded by lysU.
- P1,P4-Bis(5'-adenosyl) tetraphosphate + H2O → 2 ADP + 2 H+ in the cytosol. Ap4A hydrolase (EC 3.6.1.41), encoded by apaH.
- P1,P5-Bis(5'-adenosyl) pentaphosphate + H2O → ADP + ATP + 2 H+ in the cytosol. Ap5A hydrolase (EC 3.6.1.61), encoded by apaH.
- ATP + H+ + H2O → ITP + Ammonium in the cytosol. ATP amine hydrolysis (spontaneous) (EC 3.5.4.17, 3.5.4.18), spontaneous (no gene).
- AMP + ITP ⇌ ADP + IDP in the cytosol. Adentylate kinase (ITP), encoded by adk.
- H2O + ITP → H+ + IDP + Phosphate in the cytosol. Nucleoside-triphosphatase (ITP) (EC 3.6.1, 3.6.1.5), encoded by rsgA or yjjX.
- H2O + ITP → H+ + IMP + Diphosphate in the cytosol. Nucleoside triphosphate pyrophosphorylase (itp) (EC 3.6.1.-, 3.6.1.8, 3.6.1.9), encoded by rdgB.
- CMP + H2O → Cytosine + Alpha-D-Ribose 5-phosphate in the cytosol. CMP nucleosidase (EC 3.2.2.10), no gene assigned.
- Cytosine + H+ + H2O → Ammonium + Uracil in the cytosol. Cytosine deaminase (EC 3.5.4.1), encoded by codA.
- ATP + CMP ⇌ ADP + CDP in the cytosol. Cytidylate kinase (CMP) (EC 2.7.4.14, 2.7.4.25), encoded by cmk.
- ATP + CDP ⇌ ADP + CTP in the cytosol. Nucleoside-diphosphate kinase (ATP:CDP) (EC 2.7.4.6), encoded by ndk or adk.
- CTP + H2O → CDP + H+ + Phosphate in the cytosol. Nucleoside-triphosphatase (CTP) (EC 3.6.1.15, 3.6.1.5), encoded by rsgA.
- CDP + Reduced thioredoxin → DCDP + H2O + Oxidized thioredoxin in the cytosol. Ribonucleoside-diphosphate reductase (CDP) (EC 1.17.4.1), encoded by ((nrdA and nrdB) and trxA) or ((nrdA and nrdB) and trxC).
- ATP + DCMP ⇌ ADP + DCDP in the cytosol. Cytidylate kinase (dCMP) (EC 2.7.4.13, 2.7.4.14, 2.7.4.25), encoded by cmk.
- ATP + DCDP ⇌ ADP + DCTP in the cytosol. Nucleoside-diphosphate kinase (ATP:dCDP) (EC 2.7.4.6), encoded by adk or ndk.
- DCTP + H+ + H2O → DUTP + Ammonium in the cytosol. DCTP deaminase (EC 3.5.4.13), encoded by dcd.
- DUTP + H2O → DUMP + H+ + Diphosphate in the cytosol. DUTP diphosphatase (EC 3.6.1.-, 3.6.1.23, 3.6.1.9), encoded by dut or nudI.
- DUMP + H2O → Deoxyuridine + Phosphate in the cytosol. 5'-nucleotidase (dUMP) (EC 3.1.3.5, 3.1.3.89), encoded by yfbR or umpG or yjjG.
- ATP + Deoxyuridine → ADP + DUMP + H+ in the cytosol. Deoxyuridine kinase (ATP:Deoxyuridine) (EC 2.7.1.145, 2.7.1.21), encoded by tdk.
- DUMP + 5,10-Methylenetetrahydrofolate → 7,8-Dihydrofolate + DTMP in the cytosol. Thymidylate synthase (EC 2.1.1.45), encoded by thyA.
- ATP + DTMP ⇌ ADP + DTDP in the cytosol. DTMP kinase (EC 2.7.4.12, 2.7.4.13, 2.7.4.9), encoded by tmk.
- ATP + DTDP ⇌ ADP + DTTP in the cytosol. Nucleoside-diphosphate kinase (ATP:dTDP) (EC 2.7.4.6), encoded by adk or ndk.
- DTTP + H2O → DTMP + H+ + Diphosphate in the cytosol. Nucleoside triphosphate pyrophosphorylase (dttp) (EC 3.6.1.19, 3.6.1.9), encoded by mazG or nudI.
- DTMP + H2O → Phosphate + Thymidine in the cytosol. 5'-nucleotidase (dTMP) (EC 3.1.3.35, 3.1.3.5, 3.1.3.89), encoded by yfbR or umpG or yjjG.
- ATP + Thymidine → ADP + DTMP + H+ in the cytosol. Thymidine kinase (ATP:thymidine) (EC 2.7.1.145, 2.7.1.21), encoded by tdk.
- ATP + DUDP ⇌ ADP + DUTP in the cytosol. Nucleoside-diphosphate kinase (ATP:dUDP) (EC 2.7.4.6), encoded by ndk or adk.
- DCTP + H2O → DCMP + H+ + Diphosphate in the cytosol. Nucleoside triphosphate pyrophosphorylase (dctp) (EC 3.6.1.12, 3.6.1.65, 3.6.1.9), encoded by mazG or nudI or nudG.
- DCMP + H2O → Deoxycytidine + Phosphate in the cytosol. 5'-nucleotidase (dCMP) (EC 3.1.3.5, 3.1.3.89), encoded by umpG or yfbR.
- Deoxycytidine + H+ + H2O → Deoxyuridine + Ammonium in the cytosol. Deoxycytidine deaminase (EC 3.5.4.5), encoded by cdd.
- CDP + Glutaredoxin (reduced) → DCDP + Glutaredoxin (oxidized) + H2O in the cytosol. Ribonucleoside-diphosphate reductase (CDP) (glutaredoxin), encoded by (grxA and (nrdE and nrdF)) or (grxC and (nrdE and nrdF)) or (grxD and (nrdE and nrdF)) or (grxB and (nrdE and nrdF)).
- CTP + H2O → CMP + H+ + Diphosphate in the cytosol. Nucleoside triphosphate pyrophosphorylase (ctp) (EC 3.6.1.65, 3.6.1.8, 3.6.1.9), encoded by nudG or mazG.
- CTP + 2 Flavodoxin reduced + 2 H+ → DCTP + 2 Flavodoxin semi oxidized + H2O in the cytosol. Ribonucleoside-triphosphate reductase (CTP) (flavodoxin), encoded by (fldA and fpr and nrdD and nrdG) or (fldB and fpr and nrdD and nrdG) or (fldA and nrdD) or (fldB and nrdD).
- P1,P4-Bis(5'-guanosyl) tetraphosphate + H2O → 2 GDP + 2 H+ in the cytosol. Gp4G hydrolase, encoded by apaH.
- GTP + H+ + H2O → Ammonium + XTP in the cytosol. GTP amine hydrolysis (spontaneous), spontaneous (no gene).
- H2O + XTP → H+ + Phosphate + XDP in the cytosol. Nucleoside-triphosphatase (XTP) (EC 3.6.1), encoded by yjjX.
- H2O + XTP → H+ + Diphosphate + Xanthosine 5'-phosphate in the cytosol. Nucleoside triphosphate pyrophosphorylase (xtp) (EC 3.6.1.-, 3.6.1.66), encoded by rdgB.
- GTP → 3',5'-Cyclic GMP + Diphosphate in the cytosol. Guanylate cyclase (EC 4.6.1.1, 4.6.1.2), no gene assigned.
- 3',5'-Cyclic GMP + H2O → GMP + H+ in the cytosol. 3',5'-cyclic-nucleotide phosphodiesterase (EC 3.1.4.17, 3.1.4.35), encoded by dosP.
- ATP + GDP ⇌ ADP + GTP in the cytosol. Nucleoside-diphosphate kinase (ATP:GDP) (EC 2.7.4.6), encoded by adk or ndk.
- ATP + UDP ⇌ ADP + UTP in the cytosol. Nucleoside-diphosphate kinase (ATP:UDP) (EC 2.7.4.6), encoded by adk or ndk.
- H2O + UTP → H+ + Diphosphate + UMP in the cytosol. Nucleoside triphosphate pyrophosphorylase (utp) (EC 3.6.1.8, 3.6.1.9), encoded by mazG.
- 2 Flavodoxin reduced + 2 H+ + UTP → DUTP + 2 Flavodoxin semi oxidized + H2O in the cytosol. Ribonucleoside-triphosphate reductase (UTP) (flavodoxin), encoded by (fldA and fpr and nrdD and nrdG) or (fldB and fpr and nrdD and nrdG) or (fldA and nrdD) or (fldB and nrdD).
- ATP + H+ + Nicotinate D-ribonucleotide ⇌ Deamino-NAD+ + Diphosphate in the cytosol. Nicotinate-nucleotide adenylyltransferase (EC 2.7.7.1, 2.7.7.18), encoded by nadD.
- H2O + Xanthosine 5'-phosphate → Phosphate + Xanthosine in the periplasm. 5'-nucleotidase (XMP) (EC 3.1.3.5), encoded by ushA or aphA.
- H2O + IMP → Inosine + Phosphate in the periplasm. 5'-nucleotidase (IMP) (EC 3.1.3.5, 3.1.3.99), encoded by ushA or aphA.
- DIMP + H2O → Deoxyinosine + Phosphate in the periplasm. 5'-nucleotidase (dIMP) (periplasm), encoded by ushA or aphA.
- DUMP + H2O → Deoxyuridine + Phosphate in the periplasm. 5'-nucleotidase (dUMP) (EC 3.1.3.5, 3.1.3.89), encoded by ushA or aphA.
- H2O + UMP → Phosphate + Uridine in the periplasm. 5'-nucleotidase (UMP) (EC 3.1.3.5), encoded by ushA or aphA.
- DCMP + H2O → Deoxycytidine + Phosphate in the periplasm. 5'-nucleotidase (dCMP) (EC 3.1.3.5, 3.1.3.89), encoded by ushA or aphA.
- CMP + H2O → Cytidine + Phosphate in the cytosol. 5'-nucleotidase (CMP) (EC 3.1.3.5, 3.1.3.91), encoded by umpG.
- Cytidine + H+ + H2O → Ammonium + Uridine in the cytosol. Cytidine deaminase (EC 3.5.4.5), encoded by cdd.
- Cytidine + GTP → CMP + GDP + H+ in the cytosol. Cytidine kinase (GTP) (EC 2.7.1.213, 2.7.1.48), encoded by udk.
- CMP + H2O → Cytidine + Phosphate in the periplasm. 5'-nucleotidase (CMP) (EC 3.1.3.5, 3.1.3.91), encoded by ushA or aphA.
- DTMP + H2O → Phosphate + Thymidine in the periplasm. 5'-nucleotidase (dTMP) (EC 3.1.3.35, 3.1.3.5, 3.1.3.89), encoded by ushA or aphA.
- DAMP + H2O → Deoxyadenosine + Phosphate in the periplasm. 5'-nucleotidase (dAMP) (EC 3.1.3.5, 3.1.3.89), encoded by ushA or aphA.
- AMP + H2O → Adenosine + Phosphate in the cytosol. 5'-nucleotidase (AMP) (EC 3.1.3.5), encoded by umpG.
- Adenosine + H+ + H2O → Inosine + Ammonium in the cytosol. Adenosine deaminase (EC 3.5.4.4), encoded by add.
- Adenosine + ATP → ADP + AMP + H+ in the cytosol. Adenosine kinase (EC 2.7.1.20, 2.7.1.74), encoded by adk.
- AMP + H2O → Adenosine + Phosphate in the periplasm. 5'-nucleotidase (AMP) (EC 3.1.3.5), encoded by ushA or aphA.
- DGMP + H2O → Deoxyguanosine + Phosphate in the periplasm. 5'-nucleotidase (dGMP) (EC 3.1.3.5, 3.1.3.89), encoded by ushA or aphA.
- GMP + H2O → Guanosine + Phosphate in the periplasm. 5'-nucleotidase (GMP) (EC 3.1.3.5), encoded by ushA or aphA.
- ATP + H2O → ADP + H+ + Phosphate in the cytosol. Nucleoside-triphosphatase (ATP) (EC 3.6.1.15, 3.6.1.3, 3.6.1.5), encoded by hscC or rsgA.
- GTP + H2O → GDP + H+ + Phosphate in the cytosol. Nucleoside-triphosphatase (GTP) (EC 3.6.1.15, 3.6.1.5, 3.6.5.1), encoded by rsgA.
- GTP + H2O → GDP + H+ + Phosphate in the periplasm. Nucleoside-triphosphatase (GTP) (periplasm) (EC 3.6.1.15, 3.6.1.5, 3.6.5.1), encoded by appA.
- GTP + H2O → GMP + H+ + Diphosphate in the cytosol. Nucleoside triphosphate pyrophosphorylase (gtp) (EC 3.6.1.-, 3.6.1.8, 3.6.1.9), encoded by mutT or mazG.
- ATP + H2O → AMP + H+ + Diphosphate in the cytosol. Nucleoside triphosphate pyrophosphorylase (atp) (EC 3.6.1.8, 3.6.1.9), encoded by mazG.
- GTP + H2O → Guanosine + Inorganic triphosphate in the cytosol. Nucleoside triphosphate tripolyhydrolase, encoded by dgt.
- ADP + Reduced thioredoxin → DADP + H2O + Oxidized thioredoxin in the cytosol. Ribonucleoside-diphosphate reductase (ADP) (EC 1.17.4.1), encoded by ((nrdA and nrdB) and trxC) or ((nrdA and nrdB) and trxA).
- ATP + DAMP ⇌ ADP + DADP in the cytosol. Deoxyadenylate kinase (EC 2.7.4.11, 2.7.4.13, 2.7.4.3), encoded by adk.
- ATP + DADP ⇌ ADP + DATP in the cytosol. Nucleoside-diphosphate kinase (ATP:dADP) (EC 2.7.4.6), encoded by adk or ndk.
- DATP + H+ + H2O → DITP + Ammonium in the cytosol. DATP amine hydrolysis (spontaneous), spontaneous (no gene).
- DITP + H2O → DIDP + H+ + Phosphate in the cytosol. Nucleoside-triphosphatase (dITP), encoded by yjjX.
- DITP + H2O → DIMP + H+ + Diphosphate in the cytosol. Nucleoside triphosphate pyrophosphorylase (ditp) (EC 3.6.1.-, 3.6.1.66), encoded by rdgB.
- DIMP + H2O → Deoxyinosine + Phosphate in the cytosol. 5'-nucleotidase (dIMP), encoded by yfbR or umpG.
- DATP + H2O → DAMP + H+ + Diphosphate in the cytosol. Nucleoside triphosphate pyrophosphorylase (datp) (EC 3.6.1.19, 3.6.1.9), encoded by mazG or nudB.
- DAMP + H2O → Deoxyadenosine + Phosphate in the cytosol. 5'-nucleotidase (dAMP) (EC 3.1.3.5, 3.1.3.89), encoded by yfbR or umpG.
- Deoxyadenosine + H+ + H2O → Deoxyinosine + Ammonium in the cytosol. Deoxyadenosine deaminase (EC 3.5.4.4), encoded by add.
- ADP + Glutaredoxin (reduced) → DADP + Glutaredoxin (oxidized) + H2O in the cytosol. Ribonucleoside-diphosphate reductase (ADP) (glutaredoxin), encoded by (grxB and (nrdE and nrdF)) or (grxC and (nrdE and nrdF)) or (grxD and (nrdE and nrdF)) or (grxA and (nrdE and nrdF)).
- GDP + Reduced thioredoxin → DGDP + H2O + Oxidized thioredoxin in the cytosol. Ribonucleoside-diphosphate reductase (GDP) (EC 1.17.4.1), encoded by ((nrdA and nrdB) and trxA) or ((nrdA and nrdB) and trxC).
- ATP + DGMP ⇌ ADP + DGDP in the cytosol. Deoxyguanylate kinase (dGMP:ATP) (EC 2.7.4.12, 2.7.4.13, 2.7.4.8), encoded by gmk.
- ATP + DGDP ⇌ ADP + DGTP in the cytosol. Nucleoside-diphosphate kinase (ATP:dGDP) (EC 2.7.4.6), encoded by adk or ndk.
- DGTP + H2O → DGMP + H+ + Diphosphate in the cytosol. Nucleoside triphosphate pyrophosphorylase (dgtp) (EC 3.6.1.-, 3.6.1.19, 3.6.1.9), encoded by mutT or mazG.
- DGMP + H2O → Deoxyguanosine + Phosphate in the cytosol. 5'-nucleotidase (dGMP) (EC 3.1.3.5, 3.1.3.89), encoded by yfbR or umpG.
- DGTP + H2O → Deoxyguanosine + Inorganic triphosphate in the cytosol. Nucleoside triphosphate tripolyhydrolase (EC 3.1.5.1), encoded by dgt.
- GDP + Glutaredoxin (reduced) → DGDP + Glutaredoxin (oxidized) + H2O in the cytosol. Ribonucleoside-diphosphate reductase (GDP) (glutaredoxin), encoded by (grxA and (nrdE and nrdF)) or (grxC and (nrdE and nrdF)) or (grxB and (nrdE and nrdF)) or (grxD and (nrdE and nrdF)).
- Reduced thioredoxin + UDP → DUDP + H2O + Oxidized thioredoxin in the cytosol. Ribonucleoside-diphosphate reductase (UDP) (EC 1.17.4.1), encoded by ((nrdA and nrdB) and trxA) or ((nrdA and nrdB) and trxC).
- Glutaredoxin (reduced) + UDP → DUDP + Glutaredoxin (oxidized) + H2O in the cytosol. Ribonucleoside-diphosphate reductase (UDP) (glutaredoxin), encoded by (grxA and (nrdE and nrdF)) or (grxB and (nrdE and nrdF)) or (grxC and (nrdE and nrdF)) or (grxD and (nrdE and nrdF)).
- ATP + 2 Flavodoxin reduced + 2 H+ → DATP + 2 Flavodoxin semi oxidized + H2O in the cytosol. Ribonucleoside-triphosphate reductase (ATP) (flavodoxin), encoded by (fldA and fpr and nrdD and nrdG) or (fldB and fpr and nrdD and nrdG) or (fldA and nrdD) or (fldB and nrdD).
- 2 Flavodoxin reduced + GTP + 2 H+ → DGTP + 2 Flavodoxin semi oxidized + H2O in the cytosol. Ribonucleoside-triphosphate reductase (GTP) (flavodoxin), encoded by (fldA and fpr and nrdD and nrdG) or (fldB and fpr and nrdD and nrdG) or (fldA and nrdD) or (fldB and nrdD).

Genes: cpdB, rutD, add, adeD, adk, cyaA, nudE, nudF, apt, amn, apaH, lysU, codA, cdd, udk, cmk, dcd, gmk, tmk, preA, preT, tdk, deoA, deoD, dut, nudI, gsk, guaD, gpt, hpt, xdhA, xdhB, xdhC, rihC, rutE, ydfG, ndk, nadD, yfbR, umpG, yjjG, ushA, aphA, hscC, rsgA, yjjX, appA, mutT, mazG, rdgB, nudG, nudB, dgt, dosP, rutC, xapA, udp, rutA, rutF, nrdA, nrdB, trxC, trxA, grxB, nrdE, nrdF, grxC, grxD, grxA, fldA, fpr, nrdD, nrdG, fldB, thyA, pyrH, upp, rutB